Path2Models BMID000000140512: Histidine metabolism
Organism: Natrialba magadii (strain ATCC 43099 / DSM 3394 / NCIMB 2190 / MS3)
18 reactions and 31 genes.
The model assigns no subsystems; reactions are grouped by the KEGG pathway of their KEGG reaction, so a group may be only a fragment of its pathway. Arrows are two-way because the pipeline did not curate directions.

1. 4-imidazolone-5-propanoate amidohydrolase, EC 3.5.2.7
   H(+) + H2O + 4-Imidazolone-5-propanoate <=> H(+) + N-formimidoyl-L-glutamate(1-)  (intracellular)
   Genes: hutI [Nmag_3836] or MetaCyc_GJAP_3892_MONOMER
   KEGG R02288

2. N-Formimino-L-glutamate formiminohydrolase, EC 3.5.3.8
   H2O + N-formimidoyl-L-glutamate(1-) <=> formamide + L-glutamate  (intracellular)
   Genes: MetaCyc_GJAP_3891_MONOMER or MetaCyc_GJAP_3925_MONOMER or MetaCyc_GJAP_1810_MONOMER
   KEGG R02285

3. 5-Amino-2-oxopentanoate:2-oxoglutarate aminotransferase, EC 2.6.1.9
   3-(imidazol-4-yl)-2-oxopropyl phosphate(2-) + L-glutamate <=> L-histidinol phosphate(1-) + 2-oxoglutarate  (intracellular)
   Genes: hisC [Nmag_0607] or MetaCyc_GJAP_620_MONOMER
   KEGG R03243

4. R00270
   H(+) + H2O + 4-oxoglutaramate <=> H(+) + NH4(+) + 2-oxoglutarate  (intracellular)
   KEGG R00270

5. L-histidine ammonia-lyase (urocanate-forming), EC 4.3.1.3
   NH4(+) + trans-urocanate <=> L-histidine zwitterion  (intracellular)
   Genes: hutH [Nmag_3837] or MetaCyc_GJAP_3893_MONOMER
   KEGG R01168

6. L-histidinal:NAD+ oxidoreductase, EC 1.1.1.23
   H2O + L-histidinal + NAD(+) <=> 2 H(+) + NADH(2-) + L-histidine zwitterion  (intracellular)
   Genes: hisD [Nmag_0023] or MetaCyc_GJAP_23_MONOMER
   KEGG R01163

7. Imidazole acetaldehyde:NAD+ oxidoreductase, EC 1.2.1.3
   2 H(+) + NADH(2-) + imidazole-4-acetate <=> imidazole-4-acetaldehyde + H2O + NAD(+)  (intracellular)
   Genes: NMAG_RS11175 [Nmag_2331] or NMAG_RS14080 [Nmag_2918] or NMAG_RS18500 [Nmag_3838] or NMAG_RS19510 [Nmag_4055]
   KEGG R04065

8. L-Histidinol:NAD+ oxidoreductase, EC 1.1.1.23
   H(+) + NADH(2-) + L-histidinal <=> L-histidinol(1+) + NAD(+)  (intracellular)
   Genes: hisD [Nmag_0023] or MetaCyc_GJAP_23_MONOMER
   KEGG R03012

9. L-Histidinol-phosphate phosphohydrolase, EC 3.1.3.15
   L-histidinol(1+) + phosphate <=> L-histidinol phosphate(1-) + H2O  (intracellular)
   Genes: NMAG_RS11440 [Nmag_2386] or MetaCyc_GJAP_1754_MONOMER
   KEGG R03013

10. N-Methylhistamine:oxygen oxidoreductase (deaminating) (copper-containing), EC 1.4.3.4
   H2O + N(tele)-methylhistaminium + dioxygen <=> NH4(+) + hydrogen peroxide + 1-methylimidazole-4-acetaldehyde  (intracellular)
   Genes: NMAG_RS13945 [Nmag_2893]
   KEGG R04674

11. R04558, EC 2.4.2.-, 4.1.3.-
   H(+) + D-erythro-1-(imidazol-4-yl)glycerol 3-phosphate(2-) + 5-amino-1-(5-phospho-D-ribosyl)imidazole-4-carboxamide(2-) + L-glutamate <=> 5-[(5-phospho-1-deoxy-D-ribulos-1-ylimino)methylamino]-1-(5-phospho-D-ribosyl)imidazole-4-carboxamide + L-glutamine zwitterion  (intracellular)
   Genes: hisF [Nmag_3575] or hisH [Nmag_1453] or MetaCyc_GJAP_1757_MONOMER
   KEGG R04558

12. N-(5'-Phospho-D-ribosylformimino)-5-amino-1- (5''-phospho-D-ribosyl)-4-imidazolecarboxamide ketol-isomerase, EC 5.3.1.16
   1-(5-phospho-D-ribosyl)-5-[(5-phospho-D-ribosylamino)methylideneamino]imidazole-4-carboxamide(4-) <=> 5-[(5-phospho-1-deoxy-D-ribulos-1-ylimino)methylamino]-1-(5-phospho-D-ribosyl)imidazole-4-carboxamide  (intracellular)
   Genes: hisA [Nmag_1731] or MetaCyc_GJAP_1757_MONOMER
   KEGG R04640

13. 4,5-Dihydro-4-oxo-5-imidazolepropanoate hydro-lyase, EC 4.2.1.49
   H(+) + 4-Imidazolone-5-propanoate <=> H(+) + H2O + trans-urocanate  (intracellular)
   Genes: hutU [Nmag_3834] or MetaCyc_GJAP_3890_MONOMER
   KEGG R02914

14. 1-(5-phospho-D-ribosyl)-ATP:diphosphate phospho-alpha-D-ribosyl-transferase, EC 2.4.2.17
   ATP + 5-phosphoribosyl diphosphate <=> diphosphate(3-) + 1-(5-phospho-D-ribosyl)-ATP  (intracellular)
   Genes: hisG [Nmag_1857] or MetaCyc_GJAP_1884_MONOMER
   KEGG R01071

15. Phosphoribosyl-ATP pyrophosphohydrolase, EC 3.6.1.31
   H(+) + diphosphate(3-) + 1-(5-phosphoribosyl)-5'-AMP <=> 1-(5-phospho-D-ribosyl)-ATP + H2O  (intracellular)
   Genes: hisE [Nmag_1567] or MetaCyc_GJAP_1587_MONOMER
   KEGG R04035

16. D-erythro-1-(Imidazol-4-yl)glycerol 3-phosphate hydro-lyase, EC 4.2.1.19
   3-(imidazol-4-yl)-2-oxopropyl phosphate(2-) + H2O <=> D-erythro-1-(imidazol-4-yl)glycerol 3-phosphate(2-)  (intracellular)
   Genes: hisB [Nmag_1728] or MetaCyc_GJAP_1754_MONOMER
   KEGG R03457

17. 1-(5-phospho-D-ribosyl)-AMP 1,6-hydrolase, EC 3.5.4.19
   1-(5-phospho-D-ribosyl)-5-[(5-phospho-D-ribosylamino)methylideneamino]imidazole-4-carboxamide(4-) <=> 1-(5-phosphoribosyl)-5'-AMP + H2O  (intracellular)
   Genes: hisI [Nmag_1895] or MetaCyc_GJAP_1922_MONOMER
   KEGG R04037

18. R04282
   H(+) + H2O + 4-Imidazolone-5-propanoate <=> H(+) + formyl-isoglutamine  (intracellular)
   KEGG R04282

Genes: hutI, MetaCyc_GJAP_3892_MONOMER, hutU, MetaCyc_GJAP_3890_MONOMER, hutH, MetaCyc_GJAP_3893_MONOMER, NMAG_RS11175, NMAG_RS14080, NMAG_RS18500, NMAG_RS19510, NMAG_RS13945, hisG, MetaCyc_GJAP_1884_MONOMER, hisD, MetaCyc_GJAP_23_MONOMER, NMAG_RS11440, MetaCyc_GJAP_1754_MONOMER, hisC, MetaCyc_GJAP_620_MONOMER, hisB, hisA, MetaCyc_GJAP_1757_MONOMER, hisI, MetaCyc_GJAP_1922_MONOMER, hisE, MetaCyc_GJAP_1587_MONOMER, hisF, hisH, MetaCyc_GJAP_3891_MONOMER, MetaCyc_GJAP_3925_MONOMER, MetaCyc_GJAP_1810_MONOMER